AGORA2 Salmonella enterica subsp enterica serovar Enteritidis str 596866 70: Beta-alanine metabolism
Organism: Salmonella enterica subsp enterica serovar Enteritidis str 596866 70
4 reactions and 3 genes.

- 4-Aminobutanal + H2O + NAD+ => 4-Aminobutanoate + 2 H+ + NADH in the cytosol. Aminobutyraldehyde Dehydrogenase (EC 1.2.1.-, 1.2.1.19, 1.2.1.3), encoded by SEEE6670_RS30735 or SEEE6670_RS36360.
- 4-Aminobutanal + H2O + NADP+ <=> 4-Aminobutanoate + 2 H+ + NADPH in the cytosol. 4-Aminobutyraldehyde:nad[c]+ oxidoreductase (EC 1.2.1.3), encoded by SEEE6670_RS30735.
- L-aspartate + H+ => beta-alanine + CO2 in the cytosol. Aspartate 1-Decarboxylase (EC 4.1.1.11, 4.1.1.15), encoded by 910415.3.2980.peg.
- beta-Aminopropion aldehyde + H2O + NAD+ => beta-alanine + 2 H+ + NADH in the cytosol. Beta-Aminopropion Aldehyde:NAD+ Oxidoreductase, encoded by SEEE6670_RS30735.

Genes: SEEE6670_RS30735, SEEE6670_RS36360, 910415.3.2980.peg